A KEGG organism pathway
Organism: Serratia sp. MYb239 (Prokaryotes > Bacteria > Enterobacteria > Serratia)
Genes are placed on KEGG's reference pathway by orthology. The organism may not use every step.

Reactions:
  Daidzin => Daidzein. Daidzin + H2O <=> Daidzein + beta-D-Glucose (R13051, EC 3.2.1.21). Catalysed by beta-glucosidase: CLM71_06320.
  Genistin => Genistein. Genistin + H2O <=> Genistein + beta-D-Glucose (R13052, EC 3.2.1.21). Catalysed by beta-glucosidase: CLM71_06320.
  Isoquercitrin => Quercetin. Isoquercitrin + H2O <=> Quercetin + beta-D-Glucose (R13065, EC 3.2.1.21). Catalysed by beta-glucosidase: CLM71_06320.
  Naringenin 7-O-beta-D-glucoside => Naringenin. Naringenin 7-O-beta-D-glucoside + H2O <=> Naringenin + beta-D-Glucose (R13081, EC 3.2.1.21). Catalysed by beta-glucosidase: CLM71_06320.

The pathway described above: Degradation of flavonoids - Serratia sp. MYb239
KEGG pathway serm00946
Class: Metabolism > Biosynthesis of other secondary metabolites

Flavonoids are polyphenolic compounds with the C6-C3-C6 skeleton structure. Natural flavonoids, including their O-glycoside and C-glycoside forms, are synthesized as plant secondary metabolites and thus ubiquitously found in foods of plant origin. Because of the potential health benefits of dietary flavonoids, there has been much interest in characterizing the involvement of gut microbiome and identifying key metabolites and their interactions. For example, equol metabolized from soy products is known to have estrogenic activity.
